KBase model GCF_000737535.1: Oxidative Phosphorylation
Organism: Synechococcus sp. KORDI-100
11 reactions and 14 genes.
The model file names no subsystems; reactions are grouped by the subsystem or pathway that their identifiers have in BiGG, VMH, KEGG or MetaCyc, so a group may be only a fragment of its pathway.

- NADPH + H+ + Ubiquinone-8 -> NADP + Ubiquinol-8 in the cytosol. quinone reductase (EC 1.6.5.2, 1.6.99.6), encoded by KR100_RS02225 and KR100_RS13610 and KR100_RS13615 and KR100_RS13730 and KR100_RS02220 and KR100_RS02215.
- FADH2 + Ubiquinone-8 -> FAD + H+ + Ubiquinol-8 in the cytosol. succinate dehyrdogenase, encoded by KR100_RS11810 and KR100_RS11805.
- NADH + H+ + 2-Demethylmenaquinone 8 -> NAD + 2-Demethylmenaquinol 8 in the cytosol. quinone reductase (EC 1.6.5.2, 1.6.5.3), encoded by KR100_RS02700 and KR100_RS13005.
- NADH [cytosol] + 3.8 H+ [cytosol] + 2-Demethylmenaquinone 8 [cytosol] <-> NAD [cytosol] + 2.8 H+ [extracellular space] + 2-Demethylmenaquinol 8 [cytosol]. NADH dehydrogenase (demethylmenaquinone-8 & 2.8 protons) (EC 1.6.5.3), encoded by KR100_RS02225 and KR100_RS13610 and KR100_RS13615 and KR100_RS13730 and KR100_RS02220 and KR100_RS02215.
- NADH [cytosol] + NADP [cytosol] + 2 H+ [extracellular space] <-> NAD [cytosol] + NADPH [cytosol] + 2 H+ [cytosol]. NAD(P) transhydrogenase (EC 1.6.1.1), encoded by KR100_RS11210 and KR100_RS11200 and KR100_RS11205.
- NADPH + H+ + 2-Demethylmenaquinone 8 -> NADP + 2-Demethylmenaquinol 8 in the cytosol. quinone reductase (EC 1.6.5.2, 1.6.99.6), encoded by KR100_RS02225 and KR100_RS13610 and KR100_RS13615 and KR100_RS13730 and KR100_RS02220 and KR100_RS02215.
- 2 H+ [cytosol] + Nitrate [cytosol] + Ubiquinol-8 [cytosol] -> H2O [cytosol] + 2 H+ [extracellular space] + Nitrite [cytosol] + Ubiquinone-8 [cytosol]. Nitrate reductase (Ubiquinol-8) (EC 1.7.99.4), encoded by KR100_RS00550.
- 2 H+ [cytosol] + Nitrate [cytosol] + Menaquinol 8 [cytosol] <-> H2O [cytosol] + 2 H+ [extracellular space] + Nitrite [cytosol] + Menaquinone 8 [cytosol]. Nitrate reductase (Menaquinol-8), encoded by KR100_RS00550.
- NADH + H+ + Menaquinone 8 -> NAD + Menaquinol 8 in the cytosol. NADH dehydrogenase (menaquinone-8 & 0 protons) (EC 1.6.5.3), encoded by KR100_RS02700 and KR100_RS13005.
- NADH [cytosol] + 3 H+ [cytosol] + Menaquinone 8 [cytosol] -> NAD [cytosol] + 2 H+ [extracellular space] + Menaquinol 8 [cytosol]. NADH dehydrogenase (menaquinone-8 & 2 protons) (EC 1.6.5.3), encoded by KR100_RS02225 and KR100_RS13610 and KR100_RS13615 and KR100_RS13730 and KR100_RS02220 and KR100_RS02215.
- NADPH + H+ + Menaquinone 8 -> NADP + Menaquinol 8 in the cytosol. NADPH Quinone Reductase (Menaquinone-8) (EC 1.6.99.6), encoded by KR100_RS02225 and KR100_RS13610 and KR100_RS13615 and KR100_RS13730 and KR100_RS02220 and KR100_RS02215.